One subsystem of AGORA2 Actinobacillus pleuropneumoniae serovar 11 str 56153, a genome-scale metabolic model of Actinobacillus pleuropneumoniae serovar 11 str 56153, version 2.01: 4 reactions and 6 genes.

1. 4 hydroxybenzoate carboxy lyase phenol forming
   4-hydroxybenzoate + H+ <-> CO2 + Phenol  (cytosol)
   Genes: asd [WP_005599901.1] or APPSER11_RS07610

2. 4-Nitrophenyl phosphate phosphohydrolase, EC 3.1.3.1, 3.1.3.2, 3.1.3.41
   4-nitrophenyl phosphate(2-) + H2O -> H+ + phosphate + 4-Hydroxynitrobenzene, p-Nitrophenol  (cytosol)
   Genes: APPSER11_RS03915 or WP_005610022.1

3. ATP:anthranilate N-adenylyltransferase
   anthranilate + ATP <-> N-Adenylylanthranilate + Diphosphate  (cytosol)
   Genes: APPSER11_RS03210

4. Mandelonitrile benzaldehyde-lyase
   Benzaldehyde cyanohydrin <-> Benzaldehyde + hydrogen cyanide  (cytosol)
   Genes: WP_043993295.1

Subsystem: Aminobenzoate degradation